De Novo Triacylglycerol Biosynthesis TG(18:3(6Z,9Z,12Z)/18:1(11Z)/22:5(7Z,10Z,13Z,16Z,19Z)) (SMP0156919, PW158588)

Organism: Bos taurus
Category: Metabolite Pathway / Metabolic
Propagated by homology from SMP0024532

Summary:
A triglyceride (TG, triacylglycerol, TAG, or triacylglyceride) is an ester derived from glycerol and three fatty acids. Triglycerides are the main constituents of body fat in humans and other animals, as well as vegetable fat. They are also present in the blood to enable the bidirectional transference of adipose fat and blood glucose from the liver, and are a major component of human skin oils. (Wikipedia) De novo biosynthesis of triglycerides is also known as the phosphatidic acid pathway, and it is mainly associated with the liver and adipose tissue. All membrane-localized enzymes are coloured dark green in the image. First, dihydroxyacetone phosphate (or glycerone phosphate) from glycolysis is used by the cytosolic enzyme glycerol-3-phosphate dehydrogenase [NAD(+)] to synthesize sn-glycerol 3-phosphate. Second, the mitochondrial outer membrane enzyme glycerol-3-phosphate acyltransferase esterifies an acyl-group to the sn-1 position of sn-glycerol 3-phosphate to form 1-acyl-sn-glycerol 3-phosphate (lysophosphatidic acid or LPA). The next three steps are localized to the endoplasmic reticulum membrane. The enzyme 1-acyl-sn-glycerol-3-phosphate acyltransferase converts LPA into phosphatidic acid (1,2-diacyl-sn-glycerol 3-phosphate) by esterifying an acyl-group to the sn-2 position of the glycerol backbone. Next, magnesium-dependent phosphatidate phosphatase catalyzes the conversion of phosphatidic acid into diacylglycerol. Last, the enzyme diacylglycerol O-acyltransferase synthesizes triacylglycerol from diacylglycerol and a fatty acyl-CoA.

Reactions among these elements:
1. Dihydroxyacetone phosphate + NADH => Glycerol 3-phosphate + NAD; catalysed by Glycerol-3-phosphate dehydrogenase [NAD(+)], cytoplasmic (GPD1)
2. γ-Linolenoyl-CoA + Glycerol 3-phosphate => Coenzyme A + LysoPA(18:3(6Z,9Z,12Z)/0:0); catalysed by Glycerol-3-phosphate acyltransferase (GNPAT)
3. LysoPA(18:3(6Z,9Z,12Z)/0:0) + cis-Vaccenoyl-CoA => Coenzyme A + PA(18:3(6Z,9Z,12Z)/18:1(11Z)); catalysed by 1-Acyl-sn-glycerol-3-phosphate acyltransferase
4. PA(18:3(6Z,9Z,12Z)/18:1(11Z)) + Water => DG(18:3(6Z,9Z,12Z)/18:1(11Z)/0:0) + Phosphate; catalysed by Phosphatidate phosphatase
5. DG(18:3(6Z,9Z,12Z)/18:1(11Z)/0:0) + Clupanodonoyl-CoA => TG(18:3(6Z,9Z,12Z)/18:1(11Z)/22:5(7Z,10Z,13Z,16Z,19Z)) + Coenzyme A; catalysed by Diacylglycerol O-acyltransferase

Proteins:
Glycerol-3-phosphate dehydrogenase [NAD(+)], cytoplasmic (GPD1, Q5EA88)

Metabolites:
cis-Vaccenoyl-CoA; Clupanodonoyl-CoA; Coenzyme A; DG(18:3(6Z,9Z,12Z)/18:1(11Z)/0:0); Dihydroxyacetone phosphate; Glycerol 3-phosphate; Hydrogen Ion; LysoPA(18:3(6Z,9Z,12Z)/0:0); NAD; NADH; PA(18:3(6Z,9Z,12Z)/18:1(11Z)); Phosphate; TG(18:3(6Z,9Z,12Z)/18:1(11Z)/22:5(7Z,10Z,13Z,16Z,19Z)); Water; γ-Linolenoyl-CoA

References:
PMID 16305752, PMID 16276094, PMID 11860120, PMID 19393038, PMID 11827942, PMID 12077321